Glycerophospholipid metabolism in an organism or community that the file does not name
Subsystem of PP2016-00593DR3_Data3Model_Photoautotrophy (Apolinario8/UC_projeto), a genome-scale metabolic model of an organism or community that the file does not name. It holds 77 reactions and 26 genes.
The model file names no subsystems; reactions are grouped by the subsystem or pathway that their identifiers have in BiGG, VMH, KEGG or MetaCyc, so a group may be only a fragment of its pathway.

1. CDP-diacylglycerol synthetase (18:1(11Z)/16:0) (CDPDAGS18111Z160)
   CTP + 3 H+ + 1-(11Z)-octadecenoyl,2-hexadecanoyl-sn-glycerol 3-phosphate => CDP-1-(9Z)-octadecenoyl,2-hexadecanoyl-sn-glycerol + Diphosphate  (cytoplasm)
   Genes: maker_Scaffold_500-augustus-gene-0.34

2. CDP-diacylglycerol: myo-inositol 3-phosphatidyltransferase (18:1(11Z)/16:0) (CDIPT18111Z160)
   CDP-1-(9Z)-octadecenoyl,2-hexadecanoyl-sn-glycerol + myo-Inositol => CMP + 2 H+ + 1-Phosphatidyl-D-myo-inositol (1-(11Z)-octadecenoyl,2-hexadecanoyl, 18:1(11Z)/16:0)  (cytoplasm)
   Genes: maker_Scaffold_106-snap-gene-0.70

3. phosphatidylglycerolphosphate synthase (18:1(11Z)/16:0) (PGPS18111Z160)
   CDP-1-(9Z)-octadecenoyl,2-hexadecanoyl-sn-glycerol + Glycerol 3-phosphate => CMP + Phosphatidylglycerophosphate (1-(11Z)-octadecenoyl,2-hexadecanoyl, 18:1(11Z)/16:0)  (cytoplasm)
   Genes: genemark_Scaffold_601-abinit-gene-0.4

4. phosphatidylglycerol phosphate phosphatase (18:1(11Z)/16:0) (PGPP18111Z160)
   H2O + Phosphatidylglycerophosphate (1-(11Z)-octadecenoyl,2-hexadecanoyl, 18:1(11Z)/16:0) => 2 H+ + Phosphatidylglycerol (1-(11Z)-octadecenoyl,2-hexadecanoyl, 18:1(11Z)/16:0) + Phosphate  (cytoplasm)
   Genes: maker_Scaffold_690-snap-gene-0.50

5. CDP-diacylglycerol synthetase (18:1(11Z)/16:0), chloroplast (CDPDAGS18111Z160h)
   CTP + 2 H+ + 1-(11Z)-octadecenoyl,2-hexadecanoyl-sn-glycerol 3-phosphate => CDP-1-(9Z)-octadecenoyl,2-hexadecanoyl-sn-glycerol + Diphosphate  (chloroplast)
   Genes: maker_Scaffold_500-augustus-gene-0.34

6. phosphatidylglycerolphosphate synthase (18:1(11Z)/16:0), chloroplast (PGPS18111Z160h)
   CDP-1-(9Z)-octadecenoyl,2-hexadecanoyl-sn-glycerol + Glycerol 3-phosphate => CMP + Phosphatidylglycerophosphate (1-(11Z)-octadecenoyl,2-hexadecanoyl, 18:1(11Z)/16:0)  (chloroplast)
   Genes: genemark_Scaffold_1323-abinit-gene-0.13

7. phosphatidylglycerol phosphate phosphatase (18:1(11Z)/16:0), chloroplast (PGPP18111Z160h)
   H2O + Phosphatidylglycerophosphate (1-(11Z)-octadecenoyl,2-hexadecanoyl, 18:1(11Z)/16:0) => 2 H+ + Phosphatidylglycerol (1-(11Z)-octadecenoyl,2-hexadecanoyl, 18:1(11Z)/16:0) + Phosphate  (chloroplast)
   Genes: maker_Scaffold_690-snap-gene-0.50

8. phosphatidylglycerol palmitate-delta3t-desaturase (18:1(11Z)/16:1(3E)) (PGD3TDS18111Z1613E)
   2 Reduced ferredoxin + 2 H+ + O2 + Phosphatidylglycerol (1-(11Z)-octadecenoyl,2-hexadecanoyl, 18:1(11Z)/16:0) => 2 Oxidized ferredoxin + 2 H2O + Phosphatidylglycerol (1-(11Z)-octadecenoyl,2-(3E)-hexadecenoyl, 18:1(11Z)/16:1(3E))  (chloroplast)

9. CDP-diacylglycerol synthetase (18:1(9Z)/16:0) (CDPDAGS1819Z160)
   CTP + 3 H+ + 1-(9Z)-octadecenoyl,2-hexadecanoyl-sn-glycerol 3-phosphate => CDP-1-(11Z)-octadecenoyl,2-hexadecanoyl-sn-glycerol + Diphosphate  (cytoplasm)
   Genes: maker_Scaffold_500-augustus-gene-0.34

10. CDP-diacylglycerol: myo-inositol 3-phosphatidyltransferase (18:1(9Z)/16:0) (CDIPT1819Z160)
   CDP-1-(11Z)-octadecenoyl,2-hexadecanoyl-sn-glycerol + myo-Inositol => CMP + 2 H+ + 1-Phosphatidyl-D-myo-inositol (1-(9Z)-octadecenoyl,2-hexadecanoyl, 18:1(9Z)/16:0)  (cytoplasm)
   Genes: maker_Scaffold_106-snap-gene-0.70

11. phosphatidylglycerolphosphate synthase (18:1(9Z)/16:0) (PGPS1819Z160)
   CDP-1-(11Z)-octadecenoyl,2-hexadecanoyl-sn-glycerol + Glycerol 3-phosphate => CMP + Phosphatidylglycerophosphate (1-(9Z)-octadecenoyl,2-hexadecanoyl, 18:1(9Z)/16:0)  (cytoplasm)
   Genes: genemark_Scaffold_601-abinit-gene-0.4

12. phosphatidylglycerol phosphate phosphatase (18:1(9Z)/16:0) (PGPP1819Z160)
   H2O + Phosphatidylglycerophosphate (1-(9Z)-octadecenoyl,2-hexadecanoyl, 18:1(9Z)/16:0) => 2 H+ + Phosphatidylglycerol (1-(9Z)-octadecenoyl,2-hexadecanoyl, 18:1(9Z)/16:0) + Phosphate  (cytoplasm)
   Genes: maker_Scaffold_690-snap-gene-0.50

13. CDP-diacylglycerol synthetase (18:1(9Z)/16:0), chloroplast (CDPDAGS1819Z160h)
   CTP + 2 H+ + 1-(9Z)-octadecenoyl,2-hexadecanoyl-sn-glycerol 3-phosphate => CDP-1-(11Z)-octadecenoyl,2-hexadecanoyl-sn-glycerol + Diphosphate  (chloroplast)
   Genes: maker_Scaffold_500-augustus-gene-0.34

14. phosphatidylglycerolphosphate synthase (18:1(9Z)/16:0), chloroplast (PGPS1819Z160h)
   CDP-1-(11Z)-octadecenoyl,2-hexadecanoyl-sn-glycerol + Glycerol 3-phosphate => CMP + Phosphatidylglycerophosphate (1-(9Z)-octadecenoyl,2-hexadecanoyl, 18:1(9Z)/16:0)  (chloroplast)
   Genes: genemark_Scaffold_1323-abinit-gene-0.13

15. phosphatidylglycerol phosphate phosphatase (18:1(9Z)/16:0), chloroplast (PGPP1819Z160h)
   H2O + Phosphatidylglycerophosphate (1-(9Z)-octadecenoyl,2-hexadecanoyl, 18:1(9Z)/16:0) => 2 H+ + Phosphatidylglycerol (1-(9Z)-octadecenoyl,2-hexadecanoyl, 18:1(9Z)/16:0) + Phosphate  (chloroplast)
   Genes: maker_Scaffold_690-snap-gene-0.50

16. phosphatidylglycerol palmitate-delta3t-desaturase (18:1(9Z)/16:1(3E)) (PGD3TDS1819Z1613E)
   2 Reduced ferredoxin + 2 H+ + O2 + Phosphatidylglycerol (1-(9Z)-octadecenoyl,2-hexadecanoyl, 18:1(9Z)/16:0) => 2 Oxidized ferredoxin + 2 H2O + Phosphatidylglycerol (1-(9Z)-octadecenoyl,2-(3E)-hexadecenoyl, 18:1(9Z)/16:1(3E))  (chloroplast)

17. omega-6 desaturase (18:2(9Z,12Z)/16:0) (PG) (PGW6DS1829Z12Z160)
   2 Reduced ferredoxin + 2 H+ + O2 + Phosphatidylglycerol (1-(9Z)-octadecenoyl,2-hexadecanoyl, 18:1(9Z)/16:0) => 2 Oxidized ferredoxin + 2 H2O + Phosphatidylglycerol (1-(9Z,12Z)-octadecadienoyl,2-hexadecanoyl, 18:2(9Z,12Z)/16:0)  (chloroplast)
   Genes: maker_Scaffold_1346-augustus-gene-0.80

18. phosphatidylglycerol palmitate-delta3t-desaturase (18:2(9Z,12Z)/16:1(3E)) (PGD3TDS1829Z12Z1613E)
   2 Reduced ferredoxin + 4 H+ + O2 + Phosphatidylglycerol (1-(9Z,12Z)-octadecadienoyl,2-hexadecanoyl, 18:2(9Z,12Z)/16:0) => 2 Oxidized ferredoxin + 2 H2O + Phosphatidylglycerol (1-(9Z,12Z)-octadecadienoyl,2-(3E)-hexadecenoyl, 18:2(9Z,12Z)/16:1(3E))  (chloroplast)

19. omega-3 desaturase (18:3(9Z,12Z,15Z)/16:0) (PG) (PGW3DS1839Z12Z15Z160)
   2 Reduced ferredoxin + 2 H+ + O2 + Phosphatidylglycerol (1-(9Z,12Z)-octadecadienoyl,2-hexadecanoyl, 18:2(9Z,12Z)/16:0) => 2 Oxidized ferredoxin + 2 H2O + Phosphatidylglycerol (1-(9Z,12Z,15Z)-octadecatrienoyl,2-hexadecanoyl, 18:3(9Z,12Z,15Z)/16:0)  (chloroplast)
   Genes: maker_Scaffold_1346-augustus-gene-0.80

20. phosphatidylglycerol palmitate-delta3t-desaturase (18:3(9Z,12Z,15Z)/16:1(3E)) (PGD3TDS1839Z12Z15Z1613E)
   2 Reduced ferredoxin + 6 H+ + O2 + Phosphatidylglycerol (1-(9Z,12Z,15Z)-octadecatrienoyl,2-hexadecanoyl, 18:3(9Z,12Z,15Z)/16:0) => 2 Oxidized ferredoxin + 2 H2O + Phosphatidylglycerol (1-(9Z,12Z,15Z)-octadecatrienoyl,2-(3E)-hexadecenoyl, 18:3(9Z,12Z,15Z)/16:1(3E))  (chloroplast)

21. glycerol-3-phosphate dehydrogenase (NAD) (G3PD1), EC 1.1.1.8, 1.1.1.94
   Dihydroxyacetone phosphate + H+ + NADH <=> Glycerol 3-phosphate + NAD+  (chloroplast)
   Genes: (maker_Scaffold_196-augustus-gene-0.109) or (genemark_Scaffold_141-abinit-gene-0.31) or (maker_Scaffold_1263-snap-gene-0.25)

22. glycerol-3-phosphate oxidase (G3PO), EC 1.1.3.21
   Dihydroxyacetone phosphate + Hydrogen peroxide <=> Glycerol 3-phosphate + O2  (chloroplast)
   Genes: maker_Scaffold_3-augustus-gene-0.196

23. serine decarboxylase (SERDC), EC 4.1.1
   H+ + L-Serine => CO2 + Ethanolamine  (cytoplasm)
   Genes: maker_Scaffold_859-augustus-gene-0.55

24. ethanolamine kinase (ETHAK), EC 2.7.1.82
   ATP + Ethanolamine => ADP + Ethanolamine phosphate + H+  (cytoplasm)

25. CTP: phosphatidylethanolamine cytidylyltransferase (PETHCT), EC 2.7.7.14
   CTP + Ethanolamine phosphate + H+ => CDPethanolamine + Diphosphate  (cytoplasm)
   Genes: maker_Scaffold_77-snap-gene-0.238

26. CDP-ethanolamine: diacylglycerol ethanolamine phosphotransferase (18:0/18:1(9Z)) (ETHAPT1801819Z)
   1,2-Diacyl-sn-glycerol (1-octadecanoyl,2-(9Z)-octadecenoyl, 18:0/18:1(9Z)) + CDPethanolamine => CMP + H+ + phosphatidylethanolamine (18:0/18:1(9Z))  (cytoplasm)
   Genes: maker_Scaffold_625-augustus-gene-0.79

27. phospholipase A2 (18:0/18:1(9Z)) (PLPSA21801819Z)
   H2O + phosphatidylethanolamine (18:0/18:1(9Z)) => 1-Acyl-sn-glycero-3-phosphoethanolamine (18:0) + H+ + octadecenoate (18:1(9Z))  (cytoplasm)
   Genes: (maker_Scaffold_256-augustus-gene-0.43) or (maker_Scaffold_327-snap-gene-0.105)

28. 1-acylglycerophosphoethanolamine O-acyltransferase (18:0/18:1(9Z)) (1AGPEAT1801819Z)
   1-Acyl-sn-glycero-3-phosphoethanolamine (18:0) + (9Z)-octadecenoyl-coa => CoA + phosphatidylethanolamine (18:0/18:1(9Z))  (cytoplasm)
   Genes: (maker_Scaffold_459-augustus-gene-0.176) or (augustus_masked_Scaffold_214-abinit-gene-0.24) or (genemark_Scaffold_1181-abinit-gene-0.5)

29. phospholipase D (18:0/18:1(9Z)) (PLPSD1801819Z)
   H2O + phosphatidylethanolamine (18:0/18:1(9Z)) => Ethanolamine + H+ + 1-octadecanoyl,2-(9Z)-octadecenoyl-sn-glycerol 3-phosphate  (cytoplasm)
   Genes: genemark_Scaffold_203-abinit-gene-0.32

30. 1-acylglycerophosphoethanolamine O-acyltransferase (18:0/18:2(9Z,12Z)) (1AGPEAT1801829Z12Z)
   1-Acyl-sn-glycero-3-phosphoethanolamine (18:0) + linoleic coenzyme A => CoA + phosphatidylethanolamine (18:0/18:2(9Z,12Z))  (cytoplasm)
   Genes: (maker_Scaffold_459-augustus-gene-0.176) or (augustus_masked_Scaffold_214-abinit-gene-0.24) or (genemark_Scaffold_1181-abinit-gene-0.5)

31. phospholipase A2 (18:0/18:2(9Z,12Z)) (PLPSA21801829Z12Z)
   H2O + phosphatidylethanolamine (18:0/18:2(9Z,12Z)) => 1-Acyl-sn-glycero-3-phosphoethanolamine (18:0) + H+ + linoleic acid (all cis C18:2) n-6  (cytoplasm)
   Genes: (maker_Scaffold_256-augustus-gene-0.43) or (maker_Scaffold_327-snap-gene-0.105)

32. 1-acylglycerophosphoethanolamine O-acyltransferase (18:0/18:3(5Z,12Z,15Z)) (1AGPEAT1801835Z9Z12Z)
   1-Acyl-sn-glycero-3-phosphoethanolamine (18:0) + pinolenyl-coa => CoA + phosphatidylethanolamine (18:0/18:3(5Z,9Z,12Z))  (cytoplasm)
   Genes: (maker_Scaffold_459-augustus-gene-0.176) or (augustus_masked_Scaffold_214-abinit-gene-0.24) or (genemark_Scaffold_1181-abinit-gene-0.5)

33. phospholipase A2 (18:0/18:3(5Z,12Z,15Z)) (PLPSA21801835Z9Z12Z)
   H2O + phosphatidylethanolamine (18:0/18:3(5Z,9Z,12Z)) => 1-Acyl-sn-glycero-3-phosphoethanolamine (18:0) + H+ + pinolenic acid (18:3(5Z,9Z,12Z))  (cytoplasm)
   Genes: (maker_Scaffold_256-augustus-gene-0.43) or (maker_Scaffold_327-snap-gene-0.105)

34. 1-acylglycerophosphoethanolamine O-acyltransferase (18:0/18:4(5Z,9Z,12Z,15Z)) (1AGPEAT1801845Z9Z12Z15Z)
   1-Acyl-sn-glycero-3-phosphoethanolamine (18:0) + coniferonyl-coa => CoA + phosphatidylethanolamine (18:0/18:4(5Z,9Z,12Z,15Z))  (cytoplasm)
   Genes: (maker_Scaffold_459-augustus-gene-0.176) or (augustus_masked_Scaffold_214-abinit-gene-0.24) or (genemark_Scaffold_1181-abinit-gene-0.5)

35. phospholipase A2 (18:0/18:4(5Z,9Z,12Z,15Z)) (PLPSA21801845Z9Z12Z15Z)
   H2O + phosphatidylethanolamine (18:0/18:4(5Z,9Z,12Z,15Z)) => 1-Acyl-sn-glycero-3-phosphoethanolamine (18:0) + coniferonic acid (18:4(5Z,9Z,12Z,15Z))  (cytoplasm)
   Genes: (maker_Scaffold_256-augustus-gene-0.43) or (maker_Scaffold_327-snap-gene-0.105)

36. lysophospholipase (18:0) (LPLPS1AGPE180)
   1-Acyl-sn-glycero-3-phosphoethanolamine (18:0) + H2O => sn-Glycero-3-phosphoethanolamine + H+ + octadecanoate (n-C18:0)  (cytoplasm)
   Genes: genemark_Scaffold_64-abinit-gene-0.49

37. glycerophosphodiester phosphodiesterase (GPDDA2), EC 3.1.4.2, 3.1.4.46
   sn-Glycero-3-phosphoethanolamine + H2O => Ethanolamine + Glycerol 3-phosphate + H+  (cytoplasm)
   Genes: augustus_masked_Scaffold_704-abinit-gene-0.6

38. glycerol-3-phosphate: acyl-coa acyltransferase (16:0) (G3PAT160), EC 2.3.1.15
   Glycerol 3-phosphate + Palmitoyl-CoA (n-C16:0CoA) => 1-hexadecanoyl-sn-glycerol 3-phosphate + CoA  (cytoplasm)
   Genes: maker_Scaffold_1801-augustus-gene-0.22

39. glycerol-3-phosphate: acyl-coa acyltransferase (18:0) (G3PAT180), EC 2.3.1.15
   Glycerol 3-phosphate + octadecanoyl-coa => 1-octadecanoyl-sn-glycerol 3-phosphate + CoA  (cytoplasm)
   Genes: maker_Scaffold_1801-augustus-gene-0.22

40. glycerol-3-phosphate: acyl-coa acyltransferase (18:1(11Z)) (G3PAT181), EC 2.3.1.15
   Glycerol 3-phosphate + (11Z)-octadecenoyl-coa => 1-octadec-11-enoyl-sn-glycerol 3-phosphate + CoA  (cytoplasm)
   Genes: maker_Scaffold_1801-augustus-gene-0.22

41. phospholipase D (18:0/18:4(5Z,9Z,12Z,15Z)) (PLPSD1801845Z9Z12Z15Z)
   H2O + phosphatidylethanolamine (18:0/18:4(5Z,9Z,12Z,15Z)) => Ethanolamine + H+ + 1-octadecanoyl,2-(5Z,9Z,12Z,15Z)-octadecatetraenoyl-sn-glycerol 3-phosphate  (cytoplasm)
   Genes: genemark_Scaffold_203-abinit-gene-0.32

42. phospholipase D (18:0/18:3(5Z,12Z,15Z)) (PLPSD1801835Z9Z12Z)
   H2O + phosphatidylethanolamine (18:0/18:3(5Z,9Z,12Z)) => Ethanolamine + H+ + 1-octadecanoyl,2-(5Z,9Z,12Z)-octadecatrienoyl-sn-glycerol 3-phosphate  (cytoplasm)
   Genes: genemark_Scaffold_203-abinit-gene-0.32

43. phospholipase D (18:0/18:2(9Z,12Z)) (PLPSD1801829Z12Z)
   H2O + phosphatidylethanolamine (18:0/18:2(9Z,12Z)) => Ethanolamine + H+ + 1-octadecanoyl,2-(9Z,12Z)-octadecadienoyl-sn-glycerol 3-phosphate  (cytoplasm)
   Genes: genemark_Scaffold_203-abinit-gene-0.32

44. CDP-ethanolamine: diacylglycerol ethanolamine phosphotransferase (18:1(11Z)/18:1(9Z)) (ETHAPT18111Z1819Z)
   1,2-Diacyl-sn-glycerol (1-(11Z)-octadecenoyl,2-(9Z)-octadecenoyl, 18:1(11Z)/18:1(9Z)) + CDPethanolamine => CMP + H+ + phosphatidylethanolamine (18:1(11Z)/18:1(9Z))  (cytoplasm)
   Genes: maker_Scaffold_625-augustus-gene-0.79

45. phospholipase A2 (18:1(11Z)/18:1(9Z)) (PLPSA218111Z1819Z)
   H2O + phosphatidylethanolamine (18:1(11Z)/18:1(9Z)) => 1-Acyl-sn-glycero-3-phosphoethanolamine (18:1(11Z)) + H+ + octadecenoate (18:1(9Z))  (cytoplasm)
   Genes: (maker_Scaffold_256-augustus-gene-0.43) or (maker_Scaffold_327-snap-gene-0.105)

46. 1-acylglycerophosphoethanolamine O-acyltransferase (18:1(11Z)/18:1(9Z)) (1AGPEAT18111Z1819Z)
   1-Acyl-sn-glycero-3-phosphoethanolamine (18:1(11Z)) + (9Z)-octadecenoyl-coa => CoA + phosphatidylethanolamine (18:1(11Z)/18:1(9Z))  (cytoplasm)
   Genes: (maker_Scaffold_459-augustus-gene-0.176) or (augustus_masked_Scaffold_214-abinit-gene-0.24) or (genemark_Scaffold_1181-abinit-gene-0.5)

47. phospholipase D (18:1(11Z)/18:1(9Z)) (PLPSD18111Z1819Z)
   H2O + phosphatidylethanolamine (18:1(11Z)/18:1(9Z)) => Ethanolamine + H+ + 1-(11Z)-octadecenoyl,2-(9Z)-octadecenoyl-sn-glycerol 3-phosphate  (cytoplasm)
   Genes: genemark_Scaffold_203-abinit-gene-0.32

48. 1-acylglycerophosphoethanolamine O-acyltransferase (18:1(11Z)/18:2(9Z,12Z)) (1AGPEAT18111Z1829Z12Z)
   1-Acyl-sn-glycero-3-phosphoethanolamine (18:1(11Z)) + linoleic coenzyme A => CoA + phosphatidylethanolamine (18:1(11Z)/18:2(9Z,12Z))  (cytoplasm)
   Genes: (maker_Scaffold_459-augustus-gene-0.176) or (augustus_masked_Scaffold_214-abinit-gene-0.24) or (genemark_Scaffold_1181-abinit-gene-0.5)

49. phospholipase A2 (18:1(11Z)/18:2(9Z,12Z)) (PLPSA218111Z1829Z12Z)
   H2O + phosphatidylethanolamine (18:1(11Z)/18:2(9Z,12Z)) => 1-Acyl-sn-glycero-3-phosphoethanolamine (18:1(11Z)) + H+ + linoleic acid (all cis C18:2) n-6  (cytoplasm)
   Genes: (maker_Scaffold_256-augustus-gene-0.43) or (maker_Scaffold_327-snap-gene-0.105)

50. 1-acylglycerophosphoethanolamine O-acyltransferase (18:1(11Z)/18:3(5Z,12Z,15Z)) (1AGPEAT18111Z1835Z9Z12Z)
   1-Acyl-sn-glycero-3-phosphoethanolamine (18:1(11Z)) + pinolenyl-coa => CoA + phosphatidylethanolamine (18:1(11Z)/18:3(5Z,9Z,12Z))  (cytoplasm)
   Genes: (maker_Scaffold_459-augustus-gene-0.176) or (augustus_masked_Scaffold_214-abinit-gene-0.24) or (genemark_Scaffold_1181-abinit-gene-0.5)

51. phospholipase A2 (18:1(11Z)/18:3(5Z,12Z,15Z)) (PLPSA218111Z1835Z9Z12Z)
   H2O + phosphatidylethanolamine (18:1(11Z)/18:3(5Z,9Z,12Z)) => 1-Acyl-sn-glycero-3-phosphoethanolamine (18:1(11Z)) + H+ + pinolenic acid (18:3(5Z,9Z,12Z))  (cytoplasm)
   Genes: (maker_Scaffold_256-augustus-gene-0.43) or (maker_Scaffold_327-snap-gene-0.105)

52. 1-acylglycerophosphoethanolamine O-acyltransferase (18:1(11Z)/18:4(5Z,9Z,12Z,15Z)) (1AGPEAT18111Z1845Z9Z12Z15Z)
   1-Acyl-sn-glycero-3-phosphoethanolamine (18:1(11Z)) + coniferonyl-coa => CoA + phosphatidylethanolamine (18:1(11Z)/18:4(5Z,9Z,12Z,15Z))  (cytoplasm)
   Genes: (maker_Scaffold_459-augustus-gene-0.176) or (augustus_masked_Scaffold_214-abinit-gene-0.24) or (genemark_Scaffold_1181-abinit-gene-0.5)

53. phospholipase A2 (18:1(11Z)/18:4(5Z,9Z,12Z,15Z)) (PLPSA218111Z1845Z9Z12Z15Z)
   H2O + phosphatidylethanolamine (18:1(11Z)/18:4(5Z,9Z,12Z,15Z)) => 1-Acyl-sn-glycero-3-phosphoethanolamine (18:1(11Z)) + coniferonic acid (18:4(5Z,9Z,12Z,15Z))  (cytoplasm)
   Genes: (maker_Scaffold_256-augustus-gene-0.43) or (maker_Scaffold_327-snap-gene-0.105)

54. lysophospholipase (18:1(11Z)) (LPLPS1AGPE18111Z)
   1-Acyl-sn-glycero-3-phosphoethanolamine (18:1(11Z)) + H2O => sn-Glycero-3-phosphoethanolamine + H+ + octadecenoate (18:1(11Z))  (cytoplasm)
   Genes: genemark_Scaffold_64-abinit-gene-0.49

55. phospholipase D (18:1(11Z)/18:4(5Z,9Z,12Z,15Z)) (PLPSD18111Z1845Z9Z12Z15Z)
   H2O + phosphatidylethanolamine (18:1(11Z)/18:4(5Z,9Z,12Z,15Z)) => Ethanolamine + H+ + 1-(11Z)-octadecenoyl,2-(5Z,9Z,12Z,15Z)-octadecatetraenoyl-sn-glycerol 3-phosphate  (cytoplasm)
   Genes: genemark_Scaffold_203-abinit-gene-0.32

56. phospholipase D (18:1(11Z)/18:3(5Z,12Z,15Z)) (PLPSD18111Z1835Z9Z12Z)
   H2O + phosphatidylethanolamine (18:1(11Z)/18:3(5Z,9Z,12Z)) => Ethanolamine + H+ + 1-(11Z)-octadecenoyl,2-(5Z,9Z,12Z)-octadecatrienoyl-sn-glycerol 3-phosphate  (cytoplasm)
   Genes: genemark_Scaffold_203-abinit-gene-0.32

57. phospholipase D (18:1(11Z)/18:2(9Z,12Z)) (PLPSD18111Z1829Z12Z)
   H2O + phosphatidylethanolamine (18:1(11Z)/18:2(9Z,12Z)) => Ethanolamine + H+ + 1-(11Z)-octadecenoyl,2-(9Z,12Z)-octadecadienoyl-sn-glycerol 3-phosphate  (cytoplasm)
   Genes: genemark_Scaffold_203-abinit-gene-0.32

58. CDP-ethanolamine: diacylglycerol ethanolamine phosphotransferase (18:1(9Z)/18:1(9Z)) (ETHAPT1819Z1819Z)
   1,2-Diacyl-sn-glycerol (1,2-di-(9Z)-octadecenoyl, 18:1(9Z)/18:1(9Z)) + CDPethanolamine => CMP + H+ + phosphatidylethanolamine (18:1(9Z)/18:1(9Z))  (cytoplasm)
   Genes: maker_Scaffold_625-augustus-gene-0.79

59. phospholipase A2 (18:1(9Z)/18:1(9Z)) (PLPSA21819Z1819Z)
   H2O + phosphatidylethanolamine (18:1(9Z)/18:1(9Z)) => 1-Acyl-sn-glycero-3-phosphoethanolamine (18:1(9Z)) + H+ + octadecenoate (18:1(9Z))  (cytoplasm)
   Genes: (maker_Scaffold_256-augustus-gene-0.43) or (maker_Scaffold_327-snap-gene-0.105)

60. 1-acylglycerophosphoethanolamine O-acyltransferase (18:1(9Z)/18:1(9Z)) (1AGPEAT1819Z1819Z)
   1-Acyl-sn-glycero-3-phosphoethanolamine (18:1(9Z)) + (9Z)-octadecenoyl-coa => CoA + phosphatidylethanolamine (18:1(9Z)/18:1(9Z))  (cytoplasm)
   Genes: (maker_Scaffold_459-augustus-gene-0.176) or (augustus_masked_Scaffold_214-abinit-gene-0.24) or (genemark_Scaffold_1181-abinit-gene-0.5)

61. phospholipase D (18:1(9Z)/18:1(9Z)) (PLPSD1819Z1819Z)
   H2O + phosphatidylethanolamine (18:1(9Z)/18:1(9Z)) => Ethanolamine + H+ + 1,2-di-(9Z)-octadecenoyl-sn-glycerol 3-phosphate  (cytoplasm)
   Genes: genemark_Scaffold_203-abinit-gene-0.32

62. 1-acylglycerophosphoethanolamine O-acyltransferase (18:1(9Z)/18:2(9Z,12Z)) (1AGPEAT1819Z1829Z12Z)
   1-Acyl-sn-glycero-3-phosphoethanolamine (18:1(9Z)) + linoleic coenzyme A => CoA + phosphatidylethanolamine (18:1(9Z)/18:2(9Z,12Z))  (cytoplasm)
   Genes: (maker_Scaffold_459-augustus-gene-0.176) or (augustus_masked_Scaffold_214-abinit-gene-0.24) or (genemark_Scaffold_1181-abinit-gene-0.5)

63. phospholipase A2 (18:1(9Z)/18:2(9Z,12Z)) (PLPSA21819Z1829Z12Z)
   H2O + phosphatidylethanolamine (18:1(9Z)/18:2(9Z,12Z)) => 1-Acyl-sn-glycero-3-phosphoethanolamine (18:1(9Z)) + H+ + linoleic acid (all cis C18:2) n-6  (cytoplasm)
   Genes: (maker_Scaffold_256-augustus-gene-0.43) or (maker_Scaffold_327-snap-gene-0.105)

64. 1-acylglycerophosphoethanolamine O-acyltransferase (18:1(9Z)/18:3(5Z,12Z,15Z)) (1AGPEAT1819Z1835Z9Z12Z)
   1-Acyl-sn-glycero-3-phosphoethanolamine (18:1(9Z)) + pinolenyl-coa => CoA + phosphatidylethanolamine (18:1(9Z)/18:3(5Z,9Z,12Z))  (cytoplasm)
   Genes: (maker_Scaffold_459-augustus-gene-0.176) or (augustus_masked_Scaffold_214-abinit-gene-0.24) or (genemark_Scaffold_1181-abinit-gene-0.5)

65. phospholipase A2 (18:1(9Z)/18:3(5Z,12Z,15Z)) (PLPSA21819Z1835Z9Z12Z)
   H2O + phosphatidylethanolamine (18:1(9Z)/18:3(5Z,9Z,12Z)) => 1-Acyl-sn-glycero-3-phosphoethanolamine (18:1(9Z)) + H+ + pinolenic acid (18:3(5Z,9Z,12Z))  (cytoplasm)
   Genes: (maker_Scaffold_256-augustus-gene-0.43) or (maker_Scaffold_327-snap-gene-0.105)

66. 1-acylglycerophosphoethanolamine O-acyltransferase (18:1(9Z)/18:4(5Z,9Z,12Z,15Z)) (1AGPEAT1819Z1845Z9Z12Z15Z)
   1-Acyl-sn-glycero-3-phosphoethanolamine (18:1(9Z)) + coniferonyl-coa => CoA + phosphatidylethanolamine (18:1(9Z)/18:4(5Z,9Z,12Z,15Z))  (cytoplasm)
   Genes: (maker_Scaffold_459-augustus-gene-0.176) or (augustus_masked_Scaffold_214-abinit-gene-0.24) or (genemark_Scaffold_1181-abinit-gene-0.5)

67. phospholipase A2 (18:1(9Z)/18:4(5Z,9Z,12Z,15Z)) (PLPSA21819Z1845Z9Z12Z15Z)
   H2O + phosphatidylethanolamine (18:1(9Z)/18:4(5Z,9Z,12Z,15Z)) => 1-Acyl-sn-glycero-3-phosphoethanolamine (18:1(9Z)) + coniferonic acid (18:4(5Z,9Z,12Z,15Z))  (cytoplasm)
   Genes: (maker_Scaffold_256-augustus-gene-0.43) or (maker_Scaffold_327-snap-gene-0.105)

68. lysophospholipase (18:1(9Z)) (LPLPS1AGPE1819Z)
   1-Acyl-sn-glycero-3-phosphoethanolamine (18:1(9Z)) + H2O => sn-Glycero-3-phosphoethanolamine + H+ + octadecenoate (18:1(9Z))  (cytoplasm)
   Genes: genemark_Scaffold_64-abinit-gene-0.49

69. phospholipase D (18:1(9Z)/18:4(5Z,9Z,12Z,15Z)) (PLPSD1819Z1845Z9Z12Z15Z)
   H2O + phosphatidylethanolamine (18:1(9Z)/18:4(5Z,9Z,12Z,15Z)) => Ethanolamine + H+ + 1-(9Z)-octadecenoyl,2-(5Z,9Z,12Z,15Z)-octadecatetraenoyl-sn-glycerol 3-phosphate  (cytoplasm)
   Genes: genemark_Scaffold_203-abinit-gene-0.32

70. phospholipase D (18:1(9Z)/18:3(5Z,12Z,15Z)) (PLPSD1819Z1835Z9Z12Z)
   H2O + phosphatidylethanolamine (18:1(9Z)/18:3(5Z,9Z,12Z)) => Ethanolamine + H+ + 1-(9Z)-octadecenoyl,2-(5Z,9Z,12Z)-octadecatrienoyl-sn-glycerol 3-phosphate  (cytoplasm)
   Genes: genemark_Scaffold_203-abinit-gene-0.32

71. phospholipase D (18:1(9Z)/18:2(9Z,12Z)) (PLPSD1819Z1829Z12Z)
   H2O + phosphatidylethanolamine (18:1(9Z)/18:2(9Z,12Z)) => Ethanolamine + H+ + 1-(9Z)-octadecenoyl,2-(9Z,12Z)-octadecadienoyl-sn-glycerol 3-phosphate  (cytoplasm)
   Genes: genemark_Scaffold_203-abinit-gene-0.32

72. diacylglycerol kinase (18:1(11Z)/18:1(11Z)) (DAGK181)
   1,2-Diacyl-sn-glycerol (1,2-di-(11Z)-octadecenoyl, 18:1(11Z)/18:1(11Z)) + ATP => ADP + H+ + 1-(11Z)-octadecenoyl,2-(11Z)-octadecenoyl-sn-glycerol 3-phosphate  (cytoplasm)
   Genes: (maker_Scaffold_1614-snap-gene-0.26) or (maker_Scaffold_1527-augustus-gene-0.24)

73. phosphatidate phosphatase (18:1(11Z)/18:1(11Z)) (PAPA181)
   H2O + 1-(11Z)-octadecenoyl,2-(11Z)-octadecenoyl-sn-glycerol 3-phosphate => 1,2-Diacyl-sn-glycerol (1,2-di-(11Z)-octadecenoyl, 18:1(11Z)/18:1(11Z)) + Phosphate  (cytoplasm)
   Genes: (maker_Scaffold_1521-augustus-gene-0.24) or (maker_Scaffold_1571-augustus-gene-0.57)

74. 1-acylglycerophosphoethanolamine O-acyltransferase (18:2(9Z,12Z)/18:3(5Z,12Z,15Z)) (1AGPEAT1829Z12Z1835Z9Z12Z)
   1-Acyl-sn-glycero-3-phosphoethanolamine (18:2(9Z,12Z)) + pinolenyl-coa => CoA + phosphatidylethanolamine (18:2(9Z,12Z)/18:3(5Z,9Z,12Z))  (cytoplasm)
   Genes: (maker_Scaffold_459-augustus-gene-0.176) or (augustus_masked_Scaffold_214-abinit-gene-0.24) or (genemark_Scaffold_1181-abinit-gene-0.5)

75. phospholipase A2 (18:2(9Z,12Z)/18:3(5Z,12Z,15Z)) (PLPSA21829Z12Z1835Z9Z12Z)
   H2O + phosphatidylethanolamine (18:2(9Z,12Z)/18:3(5Z,9Z,12Z)) => 1-Acyl-sn-glycero-3-phosphoethanolamine (18:2(9Z,12Z)) + H+ + pinolenic acid (18:3(5Z,9Z,12Z))  (cytoplasm)
   Genes: (maker_Scaffold_256-augustus-gene-0.43) or (maker_Scaffold_327-snap-gene-0.105)

76. lysophospholipase (18:2(9Z,12Z)) (LPLPS1AGPE1829Z12Z)
   1-Acyl-sn-glycero-3-phosphoethanolamine (18:2(9Z,12Z)) + H2O => sn-Glycero-3-phosphoethanolamine + H+ + linoleic acid (all cis C18:2) n-6  (cytoplasm)
   Genes: genemark_Scaffold_64-abinit-gene-0.49

77. phospholipase D (18:2(9Z,12Z)/18:3(5Z,12Z,15Z)) (PLPSD1829Z12Z1835Z9Z12Z)
   H2O + phosphatidylethanolamine (18:2(9Z,12Z)/18:3(5Z,9Z,12Z)) => Ethanolamine + H+ + 1-(9Z,12Z)-octadecadienoyl,2-(5Z,9Z,12Z)-octadecatrienoyl-sn-glycerol 3-phosphate  (cytoplasm)
   Genes: genemark_Scaffold_203-abinit-gene-0.32